SRR9205572.asm1 (Gibbons-Lab/2021_microbiome_course_data), a genome-scale metabolic model of an organism or community that the file does not name: subsystems with one or two reactions
The model file names no subsystems; reactions are grouped by the subsystem or pathway that their identifiers have in BiGG, VMH, KEGG or MetaCyc, so a group may be only a fragment of its pathway.

1 2 Propanediol Catabolism
1. R Propane 1 2 diol dehydratase (12PPDRDH)
   (R)-Propane-1,2-diol → H2O + Propanal  (cytosol)

Alternate Carbon
1. 1,3-propanediol dehydrogenase (13PPDH2_1)
   H+ + L-Lactaldehyde + NADPH ⇌ 1,3-Propanediol + NADP+  (cytosol)
   Genes: k141_67_57

Pantothenate and CoA biosynthesis
1. 2-dehydropantoate formaldehyde-lyase (3-methyl-2-oxobutanoate-forming) (2DHPFALDL), EC 2.1.2.11, 4.1.2.12
   2-Dehydropantoate ⇌ 3-Methyl-2-oxobutanoate + Formaldehyde  (cytosol)
   Genes: k141_39_87
2. Pantoate---beta-alanine ligase (PBAL), EC 6.3.2.1
   Beta-Alanine + ATP + (R)-Pantoate → AMP + H+ + (R)-Pantothenate + Diphosphate  (cytosol)
   Genes: k141_124_47

Ubiquinone and other terpenoid-quinone biosynthesis
1. 2 succinyl 6 hydroxy 2 4 cyclohexadiene 1 carboxylate synthase (2S6HCCi), EC 2.2.1.9, 2.5.1.64, 4.1.1.71, 4.1.3.-, 4.2.99.20
   2-Oxoglutarate + H+ + Isochorismate ⇌ 2-Succinyl-6-hydroxy-2,4-cyclohexadiene-1-carboxylate + CO2 + Pyruvate  (cytosol)
   Genes: k141_119_120
2. R05611 (OPP)
   All-trans-Heptaprenyl diphosphate + Isopentenyl diphosphate → All-trans-Octaprenyl diphosphate + Diphosphate  (cytosol)
   Genes: k141_60_211

Aromatic Acid Breakdown
1. Aldehyde dehydrogenase  4 hydroxyphenylacetaldehyde  NAD (4HALDD), EC 1.2.1.53
   4-Hydroxyphenylacetaldehyde + H2O + NAD+ ⇌ 4-Hydroxyphenylacetate + 2 H+ + NADH  (cytosol)
   Genes: k141_60_339
2. OPET decarboxylase (OPETDC)
   5-Carboxy-2-oxohept-3-enedioate + H+ → 2-Hydroxyhepta-2-4-dienedioate + CO2  (cytosol)
   Genes: k141_70_44

Alternate Carbon, Butanediol Metabolism
1. Acetoin dehydrogenase (ACTD2)
   R Acetoin + CoA + NAD+ → Acetaldehyde + Acetyl-CoA + H+ + NADH  (cytosol)
   Genes: k141_57_53 and k141_60_269

aminophosphonate metabolism
1. 2 aminoethylphosphonate pyruvate transaminase (AEPPYRTA), EC 2.6.1.37
   2-Aminoethylphosphonate + Pyruvate → Phosphonoacetaldehyde + L-Alanine + H+  (cytosol)
   Genes: k141_19_39
2. Phosphonoacetaldehyde hydrolase (PALDH), EC 3.11.1.1
   Phosphonoacetaldehyde + H2O → Acetaldehyde + Phosphate  (cytosol)
   Genes: k141_103_39 or k141_19_38 or k141_19_39

Phosphonate and phosphinate metabolism
1. 2 aminoethylphosphonate pyruvate transaminase (AEPTA)
   2-Aminoethylphosphonate + Pyruvate ⇌ L-Alanine + Phosphonoacetaldehyde + H+  (cytosol)
   Genes: k141_19_39
2. Phosphonoacetaldehyde hydrolase (PALDP)
   H2O + Phosphonoacetaldehyde → Acetaldehyde + Phosphate  (cytosol)
   Genes: k141_19_38

Coenzymes and prosthetic groups
1. 4 amino 5 hydroxymethyl 2 methylpyrimidine synthetase (AHMMPS_1)
   5-amino-1-(5-phospho-D-ribosyl)imidazole + H2O → 4-Amino-5-hydroxymethyl-2-methylpyrimidine + Glycolaldehyde + 0.5 O2 + Phosphate  (cytosol)
   Genes: k141_39_40
2. Biotin synthase (BTS_1), EC 2.8.1.6
   Dethiobiotin + 2 Sulfur → Biotin + Hydrogen sulfide  (cytosol)
   Genes: k141_106_75

Amino acid metabolism: Cysteine and Methionine metabolism
1. O-aceytlhomoserine thiol lyase (AHSERL2_1)
   O Acetyl L homoserine + Hydrogen sulfide → Acetate + L-Homocysteine + H+  (cytosol)
   Genes: k141_70_116

Purine metabolism (De novo)
1. Phosphoribosylaminoimidazole carboxylase  ATP dependent (AIRC1)
   5-amino-1-(5-phospho-D-ribosyl)imidazole + ATP + CO2 + H2O → 5-amino-1-(5-phospho-D-ribosyl)imidazole-4-carboxylate + ADP + 2 H+ + Phosphate  (cytosol)
   Genes: k141_92_2
2. Phosphoribosylamine---glycine ligase (PPRGL), EC 6.3.4.13
   ATP + Glycine + 5-Phospho-beta-D-ribosylamine ⇌ ADP + N1-(5-Phospho-D-ribosyl)glycinamide + H+ + Phosphate  (cytosol)
   Genes: k141_60_219

IMP Biosynthesis
1. Phosphoribosylaminoimidazole carboxylase (AIRCr), EC 4.1.1.21
   5-amino-1-(5-phospho-D-ribosyl)imidazole + CO2 ⇌ 5-amino-1-(5-phospho-D-ribosyl)imidazole-4-carboxylate + H+  (cytosol)
   Genes: k141_92_2 or (k141_39_93 and k141_92_2)

Glycerolipid metabolism
1. Alcohol dehydrogenase  glycerol  NADP (ALCD19y), EC 1.1.1.2, 1.1.1.21, 1.1.1.372, 1.1.1.72
   D-Glyceraldehyde + H+ + NADPH ⇌ Glycerol + NADP+  (cytosol)
   Genes: k141_119_87 or k141_66_168

Tryptophan metabolism
1. Aldehyde dehydrogenase (indole-3-acetaldehyde, NAD) (ALDD20x), EC 1.2.1.3
   H2O + Indole 3 acetaldehyde + NAD+ → 2 H+ + Indole 3 acetate + NADH  (cytosol)
   Genes: k141_60_339
2. Tryptophan transaminase (TRPTA), EC 2.6.1.27
   2-Oxoglutarate + L-Tryptophan ⇌ L-Glutamate + Indolepyruvate  (cytosol)
   Genes: k141_70_88 or k141_71_32

beta-Alanine metabolism
1. Nalpha-(beta-alanyl)-L-histidine hydrolase IR (NBAHH_ir)
   L-Carnosine + H2O → Beta-Alanine + L-Histidine  (cytosol)
   Genes: k141_84_58
2. B alanine pyruvate aminotransferase (APATr), EC 2.6.1.18
   Beta-Alanine + Pyruvate ⇌ L-Alanine + Malonate semialdehyde  (cytosol)
   Genes: k141_106_75

Pentose and glucuronate interconversions
1. Arabinose reductase (ARABR), EC 1.1.1.2, 1.1.1.21
   L-Arabinose + H+ + NADPH → L Arabinitol + NADP+  (cytosol)
   Genes: k141_119_87

Alanine, aspartate and glutamate metabolism
1. Aspartate 4-decarboxylase (ASP4DC), EC 4.1.1.12
   L-Aspartate + H+ → L-Alanine + CO2  (cytosol)
   Genes: k141_39_112

Cell Envelope Biosynthesis, Cellulose Metabolism
1. Beta glucosidase  periplasmic (BGLApp)
   Cellobiose + H2O → 2 D-Glucose  (periplasm)
   Genes: k141_66_25

Alternate Carbon and Nitrogen source, Nucleotide Metabolism
1. Beta ureidopropionase (BUP)
   3-Ureidoisobutyrate + H2O + 2 H+ → L-3-Amino-isobutanoate + CO2 + Ammonium  (cytosol)

ROS Detoxification
1. Catalase (CAT), EC 1.11.1.21, 1.11.1.6
   2 Hydrogen peroxide → 2 H2O + O2  (cytosol)
   Genes: k141_106_115
2. Superoxide dismutase (SPODM), EC 1.15.1.1
   2 H+ + 2 Superoxide anion → Hydrogen peroxide + O2  (cytosol)
   Genes: k141_39_45

Other function
1. Choline dehydrogenase  FAD dependent (CHOLD2), EC 1.1.99.1
   Choline + FAD → Betaine aldehyde + FADH2  (cytosol)
   Genes: k141_66_168

Alternate Carbon and Nitrogen source, D Amino acids Metabolism
1. D Amino acid dehydrogenase  D met (DAAD4)
   FAD + H2O + D-Methionine → 2-keto-4-methylthiobutyrate + FADH2 + Ammonium  (cytosol)

Pyrimidine Biosynthesis
1. Dihydoorotic acid dehydrogenase (DHORD_NAD), EC 1.3.1.14
   NADH + Orotate + H+ → (S)-Dihydroorotate + NAD+  (cytosol)
   Genes: k141_39_268

Alternate Carbon, Ascorbate and Aldarate Metabolism
1. 2 5 diketo D gluconate reductase (DKGLCNR3)
   2,5-diketo-D-gluconate + H+ + NADPH → 2-Dehydro-D-gluconate + NADP+  (cytosol)
   Genes: k141_119_87
2. Ketoglutarate semialdehyde dehydrogenase (DOPDH)
   2 5 Dioxopentanoate + H2O + NADP+ ⇌ 2-Oxoglutarate + 2 H+ + NADPH  (cytosol)

Methionine Salvage
1. Enolase-phosphatase E1 (ENOPH), EC 3.1.3.77
   2,3-diketo-5-methylthio-1-phosphopentane + H2O → 1,2-Dihydroxy-5-(methylthio)pent-1-en-3-one + Phosphate  (cytosol)

Methane metabolism
1. Formate dehydrogenase (FDH), EC 1.2.1.2
   Formate + NAD+ → CO2 + NADH  (cytosol)
   Genes: k141_119_91

Phosphate and sulfur
1. FmnRD dependent monooxygenase  methanesulfonate (FDMO_1)
   Flavin mononucleotide reduced C17H21N4O9P + Methanesulfonate + O2 → Formaldehyde + FMN C17H19N4O9P + H2O + H+ + Sulfite  (cytosol)

Photosynthesis
1. Ferredoxin---NADP+ reductase (FNOR), EC 1.18.1.2
   2 Reduced ferredoxin + H+ + NADP+ ⇌ 2 Oxidized ferredoxin + NADPH  (cytosol)
   Genes: k141_67_38
2. Mehler reaction (MEHLER), EC 1.6.3.2
   H+ + NADPH + 0.5 O2 → H2O + NADP+  (cytosol)
   Genes: k141_112_46

Oxidoreduction of electron transfer metabolites
1. FNRR3
   Oxidized ferredoxin + Hydrogen → Reduced ferredoxin + 2 H+  (cytosol)
   Genes: k141_119_92 or k141_87_6
2. NADH dehydrogenase (ubiquinone-8 & 3.5 protons) (NADH6), EC 1.6.5.3
   4.5 H+ [cytosol] + NADH [cytosol] + Ubiquinone-8 [cytosol] → 3.5 H+ [extracellular space] + NAD+ [cytosol] + Ubiquinol-8 [cytosol]
   Genes: k141_119_91 and k141_119_92 and k141_119_93

Cholesterol metabolism
1. Farnesyltranstransferase (FRTT), EC 2.5.1.29
   Farnesyl diphosphate + Isopentenyl diphosphate → Geranylgeranyl diphosphate + Diphosphate  (cytosol)
   Genes: k141_103_99 or k141_60_211 or k141_66_107

Lysine degradation
1. GCDH
   Glutaryl-CoA mitochondria ⇌ Crotonoyl-CoA + CO2 + H+  (cytosol)

Glucan Metabolism
1. Glucan hydrolysis by beta-1,4- and beta-1,3 glucosidase (GLS)
   Beta-1,3/1,4-glucan (Barley, n=4, Glc beta1->3,4 Glc) + 3 H2O → 4 D-Glucose  (cytosol)
   Genes: k141_4_18 or k141_4_25 or k141_71_67
2. Glucan hydrolysis by beta-1,4- and beta-1,3 glucosidase (GLS2)
   Beta-1,3/1,4-glucan (Barley, n=6, Glc beta1->3,4 Glc) + 5 H2O → 6 D-Glucose  (cytosol)
   Genes: k141_4_18 or k141_4_25 or k141_71_67

Calvin cycle/Pentose phosphate pathway
1. Glyoxalase I; Ni-dependent (GLYOX_1), EC 4.4.1.5
   (R)-S-Lactoylglutathione ⇌ Reduced glutathione + Methylglyoxal  (cytosol)
   Genes: k141_84_25

Glutathione metabolism
1. Glutathione peridoxase (GTHPi), EC 1.11.1.9
   2 Reduced glutathione + Hydrogen peroxide → Oxidized glutathione + 2 H2O  (cytosol)
   Genes: k141_58_53 or k141_70_126

Hydrogen production
1. Bidirectional [NiFe] Hydrogenase (H2ASE_syn), EC 1.12.1.3, 1.12.1.5
   H+ + NADPH ⇌ Hydrogen + NADP+  (cytosol)
   Genes: k141_119_91 and k141_119_93

Nitrite metabolism
1. Hydroxylamine reductase (HAMR), EC 1.7.1.10, 1.7.99.1
   2 H+ + Hydroxylamine + NADH ⇌ H2O + NAD+ + Ammonium  (cytosol)
   Genes: k141_39_74
2. NTRARz
   Nitrate + Reduced thioredoxin → H2O + Nitrite + Oxidized thioredoxin  (cytosol)
   Genes: k141_58_53

Teichoic acid biosynthesis
1. Trans-hexaprenyltranstransferase (HEXTT), EC 2.5.1.-
   All trans Hexaprenyl diphosphate + Isopentenyl diphosphate → All-trans-Heptaprenyl diphosphate + Diphosphate  (cytosol)
   Genes: k141_60_211

Tyrosine metabolism
1. 2-hydroxyhepta-2,4-diene-1,7-dioate isomerase (HHDDI)
   2-Hydroxyhepta-2-4-dienedioate ⇌ 2-Oxohept-3-ene-1,7-dioate  (cytosol)
   Genes: k141_70_44
2. 2-oxo-hept-3-ene-1,7-dioate hydratase (OHEDH), EC 4.2.1.-
   2-Oxohept-3-ene-1,7-dioate + H2O → 2,4-Dihydroxyhept-2-enedioate  (cytosol)

Sulfite metabolism
1. 3-Mercaptopyruvate:Cyanide Sulfurtransferase (HMR_6515)
   Mercaptopyruvate + Sulfite → Pyruvate + Thiosulfate  (cytosol)

Citrate cycle (TCA cycle)
1. Isocitrate dehydrogenase (NAD) (ICDHx), EC 1.1.1.286, 1.1.1.41
   Isocitrate + NAD+ ⇌ 2-Oxoglutarate + CO2 + NADH  (cytosol)
   Genes: k141_103_87

Fatty acid elongation
1. B-ketoacyl synthetase (palmitate, n-C16:0) (KAS8), EC 2.3.1.41, 2.3.1.85
   Acetyl-CoA + 20 H+ + 7 Malonyl CoA + 14 NADPH → 7 CO2 + 8 CoA + 6 H2O + Hexadecanoate (n-C16:0) + 14 NADP+  (cytosol)
   Genes: (k141_60_126 and k141_70_4) or (k141_39_187 and k141_60_126 and k141_66_171) or (k141_112_88 and k141_39_187 and k141_60_126 and k141_66_171 and k141_70_4)

Channel-type facilitator
1. Potassium transport out via proton antiport (Kt3r)
   H+ [extracellular space] + Potassium [cytosol] → H+ [cytosol] + Potassium [extracellular space]
   Genes: k141_112_13
2. Cation Diffusion Facilitator (Cdf) Tcdb:2.A.4.2.3 (r2465_1)
   Zinc [extracellular space] → Zinc [cytosol]
   Genes: k141_119_162 or k141_60_46 or k141_75_23

Laminarine Metabolism
1. Laminaribiase (LMN2)
   H2O + Laminaribiose → 2 D-Glucose  (cytosol)
   Genes: k141_4_18 or k141_4_25

Membrane Metabolism
1. MCBTS3
   ATP + (R)-3-Hydroxybutanoate + 2 L-Lysine + 2 NADP+ + 3.5 O2 + Octanoyl-CoA (n-C8:0CoA) + Salicylate + L-Serine → ADP + Carboxymycobactin T (R=8 carbon, final carbon is carboxyl group) + CO2 + CoA + 5 H2O + 2 H+ + 2 NADPH + Phosphate  (cytosol)
   Genes: k141_104_43 and k141_39_187

Cofactor and Prosthetic Group Biosynthesis, Terpenoid backbone biosynthesis
1. 2-C-methyl-D-erythritol 4-phosphate cytidylyltransferase (MEPCT_1)
   2-C-methyl-D-erythritol 4-phosphate + CTP + H+ → 4-(cytidine 5'-diphospho)-2-C-methyl-D-erythritol + Diphosphate  (cytosol)
   Genes: k141_70_76

Cell Wall/Membrane/Envelope Metabolism
1. Myo-inositol 1-phosphatase (MI1PP_1)
   H2O + 1D-myo-Inositol 1-phosphate → Myo-Inositol + Phosphate  (cytosol)
   Genes: k141_57_88
2. UDP-N-acetylglucosamine 1-carboxyvinyltransferase (UAGCVT_1)
   Phosphoenolpyruvate + UDP-N-acetyl-D-glucosamine → Phosphate + UDP-N-acetyl-3-O-(1-carboxyvinyl)-D-glucosamine  (cytosol)
   Genes: k141_19_31

Inositol Metabolism
1. Methylmalonate-semialdehyde dehydrogenase (malonic semialdehyde) (MMSAD3), EC 1.2.1.18, 1.2.1.27
   CoA + Malonate semialdehyde + NAD+ → Acetyl-CoA + CO2 + NADH  (cytosol)
   Genes: k141_60_339

Cofactor biosynthesis: Folate biosynthesis
1. 5, 10 methylenetetrahydrofolate reductase NADPH (MTHFR3_1), EC 1.5.1.20
   2 H+ + 5,10-Methylenetetrahydrofolate + NADPH → 5-Methyltetrahydrofolate + NADP+  (cytosol)
   Genes: k141_119_37 or k141_66_197

Respiratory chain
1. NDH 1 (NDH_1)
   3 H+ [cytosol] + Menaquinone 6 [cytosol] + NADPH [cytosol] → 2 H+ [extracellular space] + Menaquinol 6 [cytosol] + NADP+ [cytosol]
   Genes: k141_112_11 and k141_112_13 and k141_112_17 and k141_112_19 and k141_112_20 and k141_119_92

Other
1. Ammomnium proton dissociation (NH3c)
   H+ + Ammonia ⇌ Ammonium  (cytosol)
   Genes: none (spontaneous)

Biomass and maintenance functions
1. Nucleoside-triphosphatase (ATP) (NTP1), EC 3.6.1.15, 3.6.1.3, 3.6.1.5, 3.6.1.8, 3.6.3.1, 3.6.3.10, 3.6.3.11, 3.6.3.12, 3.6.3.14, 3.6.3.15, 3.6.3.16, 3.6.3.17, 3.6.3.18, 3.6.3.19, 3.6.3.2, 3.6.3.20, 3.6.3.21, 3.6.3.22, 3.6.3.23, 3.6.3.24, 3.6.3.25, 3.6.3.26, 3.6.3.27, 3.6.3.28, 3.6.3.29, 3.6.3.3, 3.6.3.30, 3.6.3.31, 3.6.3.32, 3.6.3.33, 3.6.3.34, 3.6.3.35, 3.6.3.36, 3.6.3.37, 3.6.3.38, 3.6.3.39, 3.6.3.4, 3.6.3.40, 3.6.3.41, 3.6.3.42, 3.6.3.43, 3.6.3.44, 3.6.3.46, 3.6.3.47, 3.6.3.48, 3.6.3.49, 3.6.3.5, 3.6.3.50, 3.6.3.51, 3.6.3.52, 3.6.3.53, 3.6.3.54, 3.6.3.6, 3.6.3.7, 3.6.3.8, 3.6.3.9, 3.6.4.1, 3.6.4.10, 3.6.4.11, 3.6.4.12, 3.6.4.13, 3.6.4.2, 3.6.4.3, 3.6.4.4, 3.6.4.5, 3.6.4.6, 3.6.4.7, 3.6.4.8, 3.6.4.9
   ATP + H2O → ADP + H+ + Phosphate  (cytosol)
   Genes: k141_101_25 or k141_119_217
2. ATP maintenance requirement (ATPM), EC 3.6.1.15, 3.6.1.3, 3.6.1.5
   ATP + H2O → ADP + H+ + Phosphate  (cytosol)

Gluconeogenesis
1. Pyruvate dehydrogenase (lipoamide) (PDHa), EC 1.2.4.1
   H+ + Lipoamide + Pyruvate → S-Acetyldihydrolipoamide + CO2  (cytosol)
   Genes: k141_57_52
2. Pyruvate dehydrogenase (dihydrolipoamide) reversible (PDHbr), EC 2.3.1.12, 2.3.1.168
   S-Acetyldihydrolipoamide + CoA ⇌ Acetyl-CoA + Dihydrolipoamide  (cytosol)
   Genes: k141_57_52

Vitamin B6 metabolism
1. Pyridoxamine-pyruvic transaminase (PDYXPT_c)
   Pyridoxamine + Pyruvate ⇌ L-Alanine + Pyridoxal  (cytosol)
2. Pyridoxine oxidase (PYDXNO), EC 1.1.3.12, 1.4.3.5
   O2 + Pyridoxine → Hydrogen peroxide + Pyridoxal  (cytosol)
   Genes: k141_84_22

Phenylalanine metabolism
1. Phenethylamine oxidase (PEAMNO), EC 1.4.3.21, 1.4.3.22, 1.4.3.4, 1.4.3.6
   H2O + O2 + Phenethylamine → Hydrogen peroxide + Ammonium + Phenylacetaldehyde  (cytosol)

Aromatic Compounds Degradation, Phenylacetyl CoA Catabolom
1. PhenylethylalcoholPQQ oxidoreductase (PEAOpp)
   Phenylethyl alcohol + Pyrroloquinoline-quinone + H+ → Phenylacetaldehyde + Reduced pyrroloquinoline-quinone  (periplasm)

Glyoxylate Biosynthesis
1. PHCHGS
   L 1 Pyrroline 3 hydroxy 5 carboxylate + H2O + H+ ⇌ L 4 Hydroxyglutamate semialdehyde  (cytosol)

Inorganic polyphosphates metabolism
1. Polyphosphate utilization  GDP dependent (PPK50_B)
   47 GDP + Polyphosphate 50 → 47 GTP + Inorganic triphosphate  (cytosol)
   Genes: k141_67_61
2. Polyphosphate kinase  PolyP synthesis (PPK50r)
   47 ATP + Inorganic triphosphate ⇌ 47 ADP + Polyphosphate 50  (cytosol)
   Genes: k141_67_61

CoA Biosynthesis
1. 4'-Phosphopantothenate:L-cysteine ligase (PPNCL3), EC 6.3.2.5
   D-4'-Phosphopantothenate + ATP + L-Cysteine → N-((R)-4-Phosphopantothenoyl)-L-cysteine + AMP + H+ + Diphosphate  (cytosol)
   Genes: k141_26_83

Translation
1. Pseudouridylate synthase (PSUDS)
   Alpha-D-Ribose 5-phosphate + Uracil → H2O + Pseudouridine 5 phosphate  (cytosol)
   Genes: k141_13_50 or k141_66_92

Pyridoxine Metabolism
1. Pyridoxal oxidase (PYDXO), EC 1.4.3.5
   2 Hydrogen peroxide + Pyridoxamine → 2 H2O + Ammonium + 0.5 O2 + Pyridoxal  (cytosol)
   Genes: k141_84_22

Raffinose Metabolism
1. Raffinose hydrolyzing enzyme (RAFH), EC 3.2.1.26
   H2O + Raffinose → D-Fructose + Melibiose  (cytosol)
   Genes: k141_105_39

FUM transport
1. Succinate:fumarate antiporter (SUCFUMt)
   Fumarate [extracellular space] + Succinate [cytosol] ⇌ Fumarate [cytosol] + Succinate [extracellular space]
   Genes: k141_123_10

Thiamin Biosynthesis
1. THZSN
   L-Cysteine + 1-deoxy-D-xylulose + L-Tyrosine → 4-Hydroxy-benzyl alcohol + 4-Methyl-5-(2-hydroxyethyl)-thiazole + CO2 + H2O + 2 H+ + Ammonium + Pyruvate  (cytosol)
   Genes: k141_39_38

Aminosugar metabolism
1. UDP-N-acetyl-D-glucosamine 2-epimerase (Hydrolysis) (UAG2EMA), EC 3.2.1.183, 5.1.3.14, 5.1.3.7
   H2O + UDP-N-acetyl-D-glucosamine ⇌ N-Acetyl-D-mannosamine + H+ + UDP  (cytosol)
   Genes: k141_103_19 or k141_103_20 or k141_39_347 or k141_57_166
2. UDP-N-acetylglucosamine 4-epimerase (UAG4Ei), EC 5.1.3.2, 5.1.3.7
   UDP-N-acetyl-D-glucosamine ⇌ UDP-N-acetyl-D-galactosamine  (cytosol)
   Genes: k141_13_32 or k141_39_347